Cardiolipin Biosynthesis CL(20:2(11Z,14Z)/16:1(9Z)/18:1(9Z)/18:0) (SMP0220865)

Organism: Homo sapiens
Category: Metabolite Pathway / Metabolic

Reactions among these elements
1. Dihydroxyacetone phosphate + NADH => Glycerol 3-phosphate + NAD; catalysed by Glycerol-3-phosphate dehydrogenase [NAD(+)], cytoplasmic (GPD1)
2. Eicosadienoyl-CoA + Glycerol 3-phosphate => Coenzyme A + LysoPA(20:2(11Z,14Z)/0:0); catalysed by Glycerol-3-phosphate acyltransferase (GPAM)

Proteins
Glycerol-3-phosphate dehydrogenase [NAD(+)], cytoplasmic (GPD1, P21695); 1-Acyl-sn-glycerol-3-phosphate acyltransferase epsilon (AGPAT5, Q9NUQ2); Phosphatidate cytidylyltransferase 2 (CDS2, O95674); CDP-diacylglycerol--glycerol-3-phosphate 3-phosphatidyltransferase, mitochondrial (PGS1, Q32NB8); Phosphatidylglycerophosphatase and protein-tyrosine phosphatase 1 (PTPMT1, Q8WUK0); Cardiolipin synthase (CRLS1, Q9UJA2); Glycerol-3-phosphate acyltransferase

Genes in the diagram
GPAM

Metabolites
CDP-DG(18:1(9Z)/18:0); Coenzyme A; Cytidine monophosphate; Cytidine triphosphate; Dihydroxyacetone phosphate; Eicosadienoyl-CoA; Glycerol 3-phosphate; Hydrogen Ion; LysoPA(20:2(11Z,14Z)/0:0); NAD; NADH; PA(20:2(11Z,14Z)/16:1(9Z)); Palmitoleyl-CoA; PG(16:0/16:0); Phosphate; Pyrophosphate; Water

Description
Cardiolipin (CL) is an important component of the inner mitochondrial membrane where it constitutes about 20% of the total lipid composition. It is essential for the optimal function of numerous enzymes that are involved in mitochondrial energy metabolism (Wikipedia). Cardiolipin biosynthesis occurs mainly in the mitochondria, but there also exists an alternative synthesis route for CDP-diacylglycerol that takes place in the endoplasmic reticulum. This second route may supplement this pathway. All membrane-localized enzymes are coloured dark green in the image. First, dihydroxyacetone phosphate (or glycerone phosphate) from glycolysis is used by the cytosolic enzyme glycerol-3-phosphate dehydrogenase [NAD(+)] to synthesize sn-glycerol 3-phosphate. Second, the mitochondrial outer membrane enzyme glycerol-3-phosphate acyltransferase esterifies an acyl-group to the sn-1 position of sn-glycerol 3-phosphate to form 1-acyl-sn-glycerol 3-phosphate (lysophosphatidic acid or LPA). Third, the enzyme 1-acyl-sn-glycerol-3-phosphate acyltransferase converts LPA into phosphatidic acid (PA or 1,2-diacyl-sn-glycerol 3-phosphate) by esterifying an acyl-group to the sn-2 position of the glycerol backbone. PA is then transferred to the inner mitochondrial membrane to continue cardiolipin synthesis. Fourth, magnesium-dependent phosphatidate cytidylyltransferase catalyzes the conversion of PA into CDP-diacylglycerol. Fifth, CDP-diacylglycerol--glycerol-3-phosphate 3-phosphatidyltransferase synthesizes phosphatidylglycerophosphate (PGP). Sixth, phosphatidylglycerophosphatase and protein-tyrosine phosphatase dephosphorylates PGP to form phosphatidylglycerol (PG). Last, cardiolipin synthase catalyzes the synthesis of cardiolipin by transferring a phosphatidyl group from a second CDP-diacylglycerol to PG. It requires a divalent metal cation cofactor.

References
PMID 16678169, PMID 21173190, PMID 22409430, PMID 18238778, PMID 16460752, PMID 24549054, PMID 7772607, PMID 14702039, PMID 17974005